Nucleotide salvage pathway in Escherichia coli O157 H7 str EC1212
Subsystem of AGORA2 Escherichia coli O157 H7 str EC1212, a genome-scale metabolic model of Escherichia coli O157 H7 str EC1212, version 2.01. It holds 4 reactions and 4 genes.

1. Adenine Phosphoribosyltransferase, EC 2.4.2.7, 2.4.2.8
   Adenine + 5-Phospho-alpha-D-ribose 1-diphosphate -> AMP + Diphosphate  (cytosol)
   Genes: ECOD_RS24100

2. Guanine Phosphoribosyltransferase, EC 2.4.2.22, 2.4.2.7, 2.4.2.8
   Guanine + 5-Phospho-alpha-D-ribose 1-diphosphate -> GMP + Diphosphate  (cytosol)
   Genes: ECOD_RS16945 or ECOD_RS17630

3. Hypoxanthine Phosphoribosyltransferase (Hypoxanthine), EC 2.4.2.8
   Hypoxanthine + 5-Phospho-alpha-D-ribose 1-diphosphate -> IMP + Diphosphate  (cytosol)
   Genes: ECOD_RS16945

4. uracil phosphoribosyltransferase, EC 2.4.2.9
   5-Phospho-alpha-D-ribose 1-diphosphate + uracil -> Diphosphate + UMP  (cytosol)
   Genes: ECOD_RS07790 and unknown gene

Genes: ECOD_RS24100, ECOD_RS16945, ECOD_RS17630, ECOD_RS07790